# Cardiolipin Biosynthesis CL(18:2(9Z,12Z)/20:5(5Z,8Z,11Z,14Z,17Z)/22:5(4Z,7Z,10Z,13Z,16Z)/22:6(4Z,7Z,10Z,13Z,16Z,19Z)) (PW302207)

Organism: Mus musculus
Category: Metabolic
Propagated by homology from PW220159

## Summary
Cardiolipin (CL) is an important component of the inner mitochondrial membrane where it constitutes about 20% of the total lipid composition. It is essential for the optimal function of numerous enzymes that are involved in mitochondrial energy metabolism (Wikipedia). Cardiolipin biosynthesis occurs mainly in the mitochondria, but there also exists an alternative synthesis route for CDP-diacylglycerol that takes place in the endoplasmic reticulum. This second route may supplement this pathway. All membrane-localized enzymes are coloured dark green in the image. First, dihydroxyacetone phosphate (or glycerone phosphate) from glycolysis is used by the cytosolic enzyme glycerol-3-phosphate dehydrogenase [NAD(+)] to synthesize sn-glycerol 3-phosphate. Second, the mitochondrial outer membrane enzyme glycerol-3-phosphate acyltransferase esterifies an acyl-group to the sn-1 position of sn-glycerol 3-phosphate to form 1-acyl-sn-glycerol 3-phosphate (lysophosphatidic acid or LPA). Third, the enzyme 1-acyl-sn-glycerol-3-phosphate acyltransferase converts LPA into phosphatidic acid (PA or 1,2-diacyl-sn-glycerol 3-phosphate) by esterifying an acyl-group to the sn-2 position of the glycerol backbone. PA is then transferred to the inner mitochondrial membrane to continue cardiolipin synthesis. Fourth, magnesium-dependent phosphatidate cytidylyltransferase catalyzes the conversion of PA into CDP-diacylglycerol. Fifth, CDP-diacylglycerol--glycerol-3-phosphate 3-phosphatidyltransferase synthesizes phosphatidylglycerophosphate (PGP). Sixth, phosphatidylglycerophosphatase and protein-tyrosine phosphatase dephosphorylates PGP to form phosphatidylglycerol (PG). Last, cardiolipin synthase catalyzes the synthesis of cardiolipin by transferring a phosphatidyl group from a second CDP-diacylglycerol to PG. It requires a divalent metal cation cofactor.

## Proteins
Glycerol-3-phosphate dehydrogenase [NAD(+)], cytoplasmic (Gpd1, P13707); Glycerol-3-phosphate dehydrogenase [NAD(+)], cytoplasmic (Gpd1, Q5DTS5); 1-Acyl-sn-glycerol-3-phosphate acyltransferase epsilon (Agpat5, Q9D1E8); 1-acyl-sn-glycerol-3-phosphate acyltransferase epsilon (Agpat5, Q8CGN6); Phosphatidate cytidylyltransferase 2 (Cds2, Q99L43); Phosphatidate cytidylyltransferase 2 (Cds2, Q6NSU1); CDP-diacylglycerol--glycerol-3-phosphate 3-phosphatidyltransferase, mitochondrial (Pgs1, Q8BHF7); CDP-diacylglycerol--glycerol-3-phosphate 3-phosphatidyltransferase, mitochondrial (Pgs1, Q8R4R7); Phosphatidylglycerophosphatase and protein-tyrosine phosphatase 1 (Ptpmt1, Q66GT5); Phosphatidylglycerophosphatase and protein-tyrosine phosphatase 1 (Ptpmt1, Q9D622); Glycerol-3-phosphate acyltransferase; Cardiolipin synthase

## Genes in the diagram
Gpam, Crls1

## Metabolites
CDP-DG(18:2(9Z,12Z)/20:5(5Z,8Z,11Z,14Z,17Z)); CDP-DG(22:5(4Z,7Z,10Z,13Z,16Z)/22:6(4Z,7Z,10Z,13Z,16Z,19Z)); Coenzyme A; Cytidine monophosphate; Cytidine triphosphate; Dihydroxyacetone phosphate; Eicosapentaenoyl-CoA; Glycerol 3-phosphate; Hydrogen Ion; Linoleoyl-CoA; LysoPA(18:2(9Z,12Z)/0:0); NAD; NADH; PA(18:2(9Z,12Z)/20:5(5Z,8Z,11Z,14Z,17Z)); PG(16:0/16:0); PGP(18:2(9Z,12Z)/20:5(5Z,8Z,11Z,14Z,17Z)); Phosphate; Pyrophosphate; Water

## Reactions among these elements
1. Dihydroxyacetone phosphate + NADH => Glycerol 3-phosphate + NAD; enzyme: Glycerol-3-phosphate dehydrogenase [NAD(+)], cytoplasmic (Gpd1)
2. CDP-DG(18:2(9Z,12Z)/20:5(5Z,8Z,11Z,14Z,17Z)) + Glycerol 3-phosphate => PGP(18:2(9Z,12Z)/20:5(5Z,8Z,11Z,14Z,17Z)) + Cytidine monophosphate; enzyme: CDP-diacylglycerol--glycerol-3-phosphate 3-phosphatidyltransferase, mitochondrial
3. Linoleoyl-CoA + Glycerol 3-phosphate => Coenzyme A + LysoPA(18:2(9Z,12Z)/0:0); enzyme: Glycerol-3-phosphate acyltransferase (Gpam), glycerol-3-phosphate acyltransferase
4. LysoPA(18:2(9Z,12Z)/0:0) + Eicosapentaenoyl-CoA => Coenzyme A + PA(18:2(9Z,12Z)/20:5(5Z,8Z,11Z,14Z,17Z)); enzyme: 1-Acyl-sn-glycerol-3-phosphate acyltransferase epsilon